Porphyrin and chlorophyll metabolism in Arthrobacter sp. 'calajunan'
Subsystem of KBase model GCF_001281115.1, a genome-scale metabolic model of Arthrobacter sp. 'calajunan'. It holds 22 reactions and 16 genes.
The model file names no subsystems; reactions are grouped by the subsystem or pathway that their identifiers have in BiGG, VMH, KEGG or MetaCyc, so a group may be only a fragment of its pathway.

reaction | equation | compartment | EC | gene rule | PMID
rxn03384_c0: Uroporphyrinogen I carboxy-lyase | 4 H+ + UroporphyrinogenI ⇌ 4 CO2 + CoproporphyrinogenI | cytosol | 4.1.1.37 | AFL94_RS11270 | -
rxn00029_c0: 5-aminolevulinate hydro-lyase (adding 5-aminolevulinate and cyclizing; porphobilinogen-forming) | 2 5-Aminolevulinate → 2 H2O + H+ + Porphobilinogen | cytosol | 4.2.1.24 | AFL94_RS11240 | -
rxn00060_c0: porphobilinogen:(4-[2-carboxyethyl]-3-[carboxymethyl]pyrrol-2-yl)methyltransferase (hydrolysing) | H2O + 4 Porphobilinogen → 4 NH3 + Hydroxymethylbilane | cytosol | 2.5.1.61, 4.3.1.8 | AFL94_RS11250 | -
rxn02264_c0: Hydroxymethylbilane hydro-lyase(cyclizing) | Hydroxymethylbilane → H2O + UroporphyrinogenIII | cytosol | 4.2.1.75 | - | -
rxn02288_c0: Uroporphyrinogen-III carboxy-lyase | 4 H+ + UroporphyrinogenIII ⇌ 4 CO2 + CoproporphyrinogenIII | cytosol | 4.1.1.37 | AFL94_RS11270 | -
rxn02303_c0: Coproporphyrinogen:oxygen oxidoreductase(decarboxylating) | O2 + 2 H+ + CoproporphyrinogenIII ⇌ 2 H2O + 2 CO2 + ProtoporphyrinogenIX | cytosol | 1.3.3.3 | AFL94_RS08470 | -
rxn02304_c0: Protoporphyrinogen-IX:oxygen oxidoreductase | 3 O2 + 2 ProtoporphyrinogenIX ⇌ 6 H2O + 2 Protoporphyrin | cytosol | 1.3.3.4 | AFL94_RS11265 | -
rxn00224_c0: protoheme ferro-lyase (protoporphyrin-forming) | Protoporphyrin + Fe2+ ⇌ Heme + 2 H+ | cytosol | 4.99.1.1 | AFL94_RS17260 and AFL94_RS11255 | -
rxn08707_c0: protoheme IX farnesyltransferase | H2O + Heme + Farnesyldiphosphate ⇌ PPi + H+ + hemeO | cytosol | 2.5.1.- | AFL94_RS09925 | -
rxn01629_c0: (S)-4-Amino-5-oxopentanoate 4,5-aminomutase | 5-Aminolevulinate ⇌ L-Glutamate1-semialdehyde | cytosol | 5.4.3.8 | AFL94_RS11235 | -
rxn06591_c0: L-glutamate-semialdehyde: NADP+ oxidoreductase(L-glutamyl-tRNA(Glu)-forming) | NADPH + H+ + L-Glutamyl-tRNA-Glu ⇌ NADP + L-Glutamate1-semialdehyde + tRNA-Glu | cytosol | 1.2.1.70 | AFL94_RS11275 | -
rxn06937_c0: L-Glutamate:tRNA(Glu) ligase (AMP-forming) | ATP + L-Glutamate + tRNA-Glu → PPi + AMP + H+ + L-Glutamyl-tRNA-Glu | cytosol | 6.1.1.17, 6.1.1.24 | AFL94_RS07210 | -
rxn10476_c0: hydrogenobyrinic-acid-a,c-diamide:cobalt cobalt-ligase (ADP-forming) | H2O + ATP + Co2+ + Hydrogenobyrinate diamide ⇌ ADP + Phosphate + 2 H+ + Cob(II)yrinate diamide | cytosol | 6.6.1.2 | AFL94_RS01705 or AFL94_RS01700 | -
rxn02056_c0: S-Adenosyl-L-methionine:uroporphyrin-III C-methyltransferase | 2 H+ + Siroheme ⇌ Sirohydrochlorin + Fe2+ | cytosol | 4.99.1.4 | AFL94_RS09650 and AFL94_RS14725 | -
rxn00056_c0: Fe(II):oxygen oxidoreductase | O2 + 4 H+ + 4 Fe2+ ⇌ 2 H2O + 4 fe3 | cytosol | 1.16.3.1 | AFL94_RS13975 | -
rxn05029_c0: ATP:cobinamide Cobeta-adenosyltransferase | ATP + H+ + Cobinamide → Triphosphate + Adenosyl cobinamide | cytosol | 2.5.1.17 | - | -
rxn04413_c0: rxn04413 | GTP + Adenosyl cobinamide → GDP + H+ + Adenosyl cobinamide phosphate | cytosol | 2.7.1.156 | - | -
rxn03537_c0: Adenosyl cobinamide phosphate guanyltransferase | GTP + Adenosyl cobinamide phosphate → PPi + H+ + Adenosylcobinamide-GDP | cytosol | 2.7.7.62 | - | -
rxn03538_c0: Adenosylcobalamin 5'-phosphate synthase | alpha-Ribazole + Adenosylcobinamide-GDP → H+ + GMP + Calomide | cytosol | 2.7.8.26 | - | -
rxn02897_c0: Nicotinate-nucleotide:dimethylbenzimidazole phospho-D-ribosyltransferase | Nicotinate ribonucleotide + Dimethylbenzimidazole → H+ + Niacin + alpha-Ribazole 5'-phosphate | cytosol | 2.4.2.21 | - | -
rxn03150_c0: alpha-ribazole 5-phosphate phosphatase | H2O + alpha-Ribazole 5'-phosphate → Phosphate + alpha-Ribazole | cytosol | 3.1.3.73 | - | -
rxn02774_c0: S-Adenosyl-L-methionine:uroporphyrin-III C-methyltransferase | NAD + Precorrin 2 → NADH + 2 H+ + Sirohydrochlorin | cytosol | 1.3.1.76 | - | -